One subsystem of FNED7-bin-9_model_KBase_model (celawson87/reverseEcology), a genome-scale metabolic model of an organism or community that the file does not name: 5 reactions and 4 genes.
The model file names no subsystems; reactions are grouped by the subsystem or pathway that their identifiers have in BiGG, VMH, KEGG or MetaCyc, so a group may be only a fragment of its pathway.

reaction | equation | compartment | EC | gene rule | PMID
LL-2,6-Diaminoheptanedioate 2-epimerase | LL-2,6-Diaminopimelate <-> meso-2,6-Diaminopimelate | cytosol_0 | 5.1.1.7 | FNED7-bin-9.genome.CDS.1949 | -
UDP N acetylmuramoyl L alanyl D glutamate L meso 2 6 diaminoheptanedioate gamma ligase ADP forming | ATP + meso-2,6-Diaminopimelate + UDP-N-acetylmuramoyl-L-alanyl-D-glutamate -> ADP + Phosphate + H+ + UDP-N-acetylmuramoyl-L-alanyl-D-gamma-glutamyl-meso-2-6-diaminopimelate | cytosol_0 | 6.3.2.13 | FNED7-bin-9.genome.CDS.2134 | -
meso 2 6 diaminoheptanedioate carboxy lyase L lysine forming | H+ + meso-2,6-Diaminopimelate -> CO2 + L-Lysine | cytosol_0 | 4.1.1.20 | FNED7-bin-9.genome.CDS.2489 | -
rxn03012 | L-2-Amino-6-oxopimelate -> H2O + H+ + tetrahydrodipicolinate | cytosol_0 | 3.5.99.- | unknown gene | -
Succinyl CoA 2 3 4 5 tetrahydropyridine 2 6 dicarboxylate N succinyltransferase | CoA + N-Succinyl-L-2-amino-6-oxopimelate -> H2O + Succinyl-CoA + tetrahydrodipicolinate | cytosol_0 | 2.3.1.117 | ((FNED7-bin-9.genome.CDS.1860)) or ((FNED7-bin-9.genome.CDS.1860)) | -

Subsystem: Lysine biosynthesis